Reactions with no subsystem in Alicyclobacillus acidocaldarius subsp. acidocaldarius DSM 446 (part 1 of 2)
Subsystem of KBase model GCF_000024285.1, a genome-scale metabolic model of Alicyclobacillus acidocaldarius subsp. acidocaldarius DSM 446. It holds 278 reactions and 217 genes.

reaction | equation | compartment | EC | gene rule | PMID
palmitoyl-lipoteichoic acid synthesis (n=24), linked, glucose substituted | 24 UDP-glucose + Palmitoyllipoteichoic acid (n=24), linked, unsubstituted ⇌ 24 UDP + Palmitoyllipoteichoic acid (n=24), linked, glucose substituted | cytosol | 2.4.1.52 | AACI_RS10960 | -
FACOAL160(ISO) | ATP + CoA + fa6 → PPi + AMP + fa6coa | cytosol | 6.2.1.3 | AACI_RS00730 and AACI_RS11870 and AACI_RS01550 and AACI_RS03655 and AACI_RS04515 and AACI_RS10055 and AACI_RS07860 and AACI_RS00815 and AACI_RS12110 | -
isohexadecanoyl-1-acylglycerol-3-phosphate O-acyltransferase | fa6coa + 1-isohexadecanoyl-sn-glycerol 3-phosphate → CoA + H+ + 1,2-diisohexadecanoyl-sn-glycerol 3-phosphate | cytosol | 2.3.1.51 | AACI_RS08385 | -
isohexadecanoyl-phosphatidate cytidylyltransferase | CTP + 1,2-diisohexadecanoyl-sn-glycerol 3-phosphate ⇌ PPi + H+ + CDP-1,2-diisohexadecanoylglycerol | cytosol | 2.7.7.41 | AACI_RS07060 | -
isohexadecanoyl-CDPdiacylglycerol-serine O-phosphatidyltransferase | L-Serine + CDP-1,2-diisohexadecanoylglycerol → CMP + 2 H+ + Diisohexadecanoylphosphatidylserine | cytosol | 2.7.8.8 | AACI_RS13575 | -
isohexadecanoyl-phosphatidylserine decarboxylase | 2 H+ + Diisohexadecanoylphosphatidylserine ⇌ CO2 + Diisohexadecanoylphosphatidylethanolamine | cytosol | 4.1.1.65 | AACI_RS06605 | -
isohexadecanoyl-CDPdiacylglycerol:sn-glycerol-3-phosphate 3-phosphatidyltransferase | Glycerol-3-phosphate + CDP-1,2-diisohexadecanoylglycerol ⇌ CMP + Diisohexadecanoylphosphatidylglycerophosphate | cytosol | 2.7.8.5 | AACI_RS13620 and AACI_RS07285 | -
isohexadecanoyl-Diacylglycerol kinase | ATP + 1,2-Diisohexadecanoyl-sn-glycerol ⇌ ADP + 1,2-diisohexadecanoyl-sn-glycerol 3-phosphate | cytosol | 2.7.1.107 | AACI_RS09790 | -
isohexadecanoyl-glycerol-3-phosphate O-acyltransferase | Glycerol-3-phosphate + fa6coa → CoA + 1-isohexadecanoyl-sn-glycerol 3-phosphate | cytosol | 2.3.1.15 | AACI_RS14000 and AACI_RS06650 and AACI_RS08365 | -
14-methyl-pentadecanoyl-ACP:[acyl-carrier-protein] transferase | CoA + 2 H+ + 14-methyl-pentadecanoyl-ACP ⇌ fa6coa + ACP | cytosol | 2.3.1.0 | AACI_RS06655 | -
[Acyl-carrier-protein] acetyltransferase | CoA + Myristoyl-ACP ⇌ Myristoyl-CoA + ACP | cytosol | - | AACI_RS06655 | -
myristoyl-glycerol-3-phosphate O-acyltransferase | Glycerol-3-phosphate + Myristoyl-CoA → CoA + 1-tetradecanoyl-sn-glycerol 3-phosphate | cytosol | 2.3.1.15 | AACI_RS14000 and AACI_RS06650 and AACI_RS08365 | -
myristoyl-1-acylglycerol-3-phosphate O-acyltransferase | H+ + Myristoyl-CoA + 1-tetradecanoyl-sn-glycerol 3-phosphate → CoA + 1,2-ditetradecanoyl-sn-glycerol 3-phosphate | cytosol | 2.3.1.51 | AACI_RS08385 | -
stearyl-ACP:[acyl-carrier-protein] transferase | CoA + H+ + Octodecanoyl-ACP ⇌ strcoa + ACP | cytosol | 2.3.1.3 | AACI_RS06655 | -
stearoyl-1-acylglycerol-3-phosphate O-acyltransferase | H+ + strcoa + 1-octadecanoyl-sn-glycerol 3-phosphate → CoA + 1,2-dioctadecanoyl-sn-glycerol 3-phosphate | cytosol | 2.3.1.51 | AACI_RS08385 | -
13-methyl-tetra-decanoyl-ACP:[acyl-carrier-protein] transferase | CoA + 2 H+ + 13-methyl-tetra-decanoyl-ACP ⇌ fa3coa + ACP | cytosol | 2.3.1.0 | AACI_RS06655 | -
isopentadecanoyl-glycerol-3-phosphate O-acyltransferase | Glycerol-3-phosphate + fa3coa → CoA + 1-isopentadecanoyl-sn-glycerol 3-phosphate | cytosol | 2.3.1.15 | AACI_RS14000 and AACI_RS06650 and AACI_RS08365 | -
isopentadecanoyl-1-acylglycerol-3-phosphate O-acyltransferase | fa3coa + 1-isopentadecanoyl-sn-glycerol 3-phosphate → CoA + H+ + 1,2-diisopentadecanoyl-sn-glycerol 3-phosphate | cytosol | 2.3.1.51 | AACI_RS08385 | -
isopentadecanoyl-Diacylglycerol kinase | ATP + 1,2-Diisopentadecanoyl-sn-glycerol ⇌ ADP + 1,2-diisopentadecanoyl-sn-glycerol 3-phosphate | cytosol | 2.7.1.107 | AACI_RS09790 | -
isopentadecanoyl-phosphatidate cytidylyltransferase | CTP + 1,2-diisopentadecanoyl-sn-glycerol 3-phosphate ⇌ PPi + H+ + CDP-1,2-diisopentadecanoylglycerol | cytosol | 2.7.7.41 | AACI_RS07060 | -
isopentadecanoyl-CDPdiacylglycerol:sn-glycerol-3-phosphate 3-phosphatidyltransferase | Glycerol-3-phosphate + CDP-1,2-diisopentadecanoylglycerol ⇌ CMP + Diisopentadecanoylphosphatidylglycerophosphate | cytosol | 2.7.8.5 | AACI_RS13620 and AACI_RS07285 | -
isopentadecanoyl-CDPdiacylglycerol-serine O-phosphatidyltransferase | L-Serine + CDP-1,2-diisopentadecanoylglycerol → CMP + 2 H+ + Diisopentadecanoylphosphatidylserine | cytosol | 2.7.8.8 | AACI_RS13575 | -
isopentadecanoyl-phosphatidylserine decarboxylase | 2 H+ + Diisopentadecanoylphosphatidylserine ⇌ CO2 + Diisopentadecanoylphosphatidylethanolamine | cytosol | 4.1.1.65 | AACI_RS06605 | -
2-methylbutanoyl-CoA:[acyl-carrier-protein] transferase | 2-Methylbutyryl-CoA + ACP ⇌ CoA + H+ + 2-methylbutyryl-ACP | cytosol | 2.3.1.0 | AACI_RS06655 | -
4-methyl-3-oxo-hexanoyl-ACP:malonyl-[acyl-carrier-protein] C-acyltransferase (decarboxylating) | Malonyl-acyl-carrierprotein- + 2-methylbutyryl-ACP → CO2 + ACP + 4-methyl-3-oxo-hexanoyl-ACP | cytosol | 2.3.1.0 | AACI_RS11925 and AACI_RS00140 and AACI_RS06670 | -
2-methylpropionyl-CoA:[acyl-carrier-protein] transferase | Isobutyryl-CoA + ACP ⇌ CoA + H+ + isobutyryl-ACP | cytosol | 2.3.1.0 | AACI_RS06655 | -
2-methylpropionyl-ACP:malonyl-[acyl-carrier-protein] C-acyltransferase (decarboxylating) | Malonyl-acyl-carrierprotein- + isobutyryl-ACP → CO2 + ACP + 4-methyl-3-oxo-pentanoyl-ACP | cytosol | 2.3.1.0 | AACI_RS11925 and AACI_RS00140 and AACI_RS06670 | -
14-methyl-hexa-decanoyl-ACP:[acyl-carrier-protein] transferase | CoA + 2 H+ + 14-methyl-hexa-decanoyl-ACP ⇌ fa12coa + ACP | cytosol | 2.3.1.0 | AACI_RS06655 | -
anteisoheptadecanoyl-1-acylglycerol-3-phosphate O-acyltransferase | fa12coa + 1-anteisoheptadecanoyl-sn-glycerol 3-phosphate → CoA + H+ + 1,2-dianteisoheptadecanoyl-sn-glycerol 3-phosphate | cytosol | 2.3.1.51 | AACI_RS08385 | -
anteisoheptadecanoyl-Diacylglycerol kinase | ATP + 1,2-Dianteisoheptadecanoyl-sn-glycerol ⇌ ADP + 1,2-dianteisoheptadecanoyl-sn-glycerol 3-phosphate | cytosol | 2.7.1.107 | AACI_RS09790 | -
anteisoheptadecanoyl-phosphatidate cytidylyltransferase | CTP + 1,2-dianteisoheptadecanoyl-sn-glycerol 3-phosphate ⇌ PPi + H+ + CDP-1,2-dianteisoheptadecanoylglycerol | cytosol | 2.7.7.41 | AACI_RS07060 | -
anteisoheptadecanoyl-CDPdiacylglycerol-serine O-phosphatidyltransferase | L-Serine + CDP-1,2-dianteisoheptadecanoylglycerol → CMP + 2 H+ + Dianteisoheptadecanoylphosphatidylserine | cytosol | 2.7.8.8 | AACI_RS13575 | -
anteisoheptadecanoyl-phosphatidylserine decarboxylase | 2 H+ + Dianteisoheptadecanoylphosphatidylserine ⇌ CO2 + Dianteisoheptadecanoylphosphatidylethanolamine | cytosol | 4.1.1.65 | AACI_RS06605 | -
GramPositiveBiomass auto biomass | 41.2914 ATP + 0.00793966 NAD + 0.00793966 NADP + 0.00793966 CoA + 0.00793966 FAD + 0.00793966 Pyridoxal phosphate + 0.00793966 S-Adenosyl-L-methionine + 0.261005 L-Glutamate + 0.00793966 Heme + 0.00793966 Mn2+ + 0.409331 Glycine + 0.00793966 Zn2+ + 0.267561 L-Alanine + 0.0424026 GTP + 0.323695 L-Lysine + 0.148326 L-Aspartate + 0.00793966 GSH + 0.00793966 Sulfate + 0.193398 L-Arginine + 0.0261242 CTP + 0.261005 L-Glutamine + 0.216753 L-Serine + 0.00793966 TPP + 0.00793966 Cu2+ + 0.113498 L-Methionine + 0.0282247 UTP + 0.00793966 Ca2+ + 0.0544956 L-Tryptophan + 0.176189 L-Phenylalanine + 41.257 H+ + 0.11104 L-Tyrosine + 0.056954 L-Cysteine + 0.00793966 Tetrahydrofolate + 0.00793966 Cl- + 0.34746 L-Leucine + 0.0102375 dATP + 0.00793966 Putrescine + 0.0819482 L-Histidine + 0.161028 L-Proline + 0.148326 L-Asparagine + 0.00793966 Co2+ + 0.307716 L-Valine + 0.186842 L-Threonine + 0.00793966 Calomide + 0.00793966 10-Formyltetrahydrofolate + 0.00793966 K+ + 0.00793966 Riboflavin + 0.0166326 dGTP + 0.00793966 Mg + 0.00793966 Spermidine + 0.270429 L-Isoleucine + 0.00793966 5-Methyltetrahydrofolate + 0.0166326 dCTP + 0.0102375 TTP + 0.00793966 Siroheme + 0.00180606 Bactoprenyl diphosphate + 0.00793966 Fe2+ + 0.00793966 fe3 + 0.00180606 tcam + 0.00793966 ACP + 0.00793966 2-Demethylmenaquinone 8 + 0.00793966 Menaquinone 8 + 0.00858713 phosphatidylethanolamine dioctadecanoyl + 0.00858713 Phosphatidylglycerol dioctadecanoyl + 0.00793966 Ubiquinone-8 + 0.00180606 Peptidoglycan polymer (n subunits) + 0.00180606 glycerol teichoic acid (n=45), linked, unsubstituted + 0.00180606 glycerol teichoic acid (n=45), linked, D-ala substituted + 0.00180606 glycerol teichoic acid (n=45), linked, glucose substituted + 0.00858713 Diisoheptadecanoylphosphatidylethanolamine + 0.00858713 Dianteisoheptadecanoylphosphatidylethanolamine + 0.00858713 Diisoheptadecanoylphosphatidylglycerol + 0.00858713 Dianteisoheptadecanoylphosphatidylglycerol + 0.00180606 Stearoyllipoteichoic acid (n=24), linked, unsubstituted + 0.00180606 Isoheptadecanoyllipoteichoic acid (n=24), linked, unsubstituted + 0.00180606 Anteisoheptadecanoyllipoteichoic acid (n=24), linked, unsubstituted + 0.00180606 Stearoyllipoteichoic acid (n=24), linked, glucose substituted + 0.00180606 Isoheptadecanoyllipoteichoic acid (n=24), linked, glucose substituted + 0.00180606 Anteisoheptadecanoyllipoteichoic acid (n=24), linked, glucose substituted + 0.00180606 Stearoyllipoteichoic acid (n=24), linked, N-acetyl-D-glucosamine + 0.00180606 Isoheptadecanoyllipoteichoic acid (n=24), linked, N-acetyl-D-glucosamine + 0.00180606 Anteisoheptadecanoyllipoteichoic acid (n=24), linked, N-acetyl-D-glucosamine + 0.00180606 Stearoyllipoteichoic acid (n=24), linked, D-alanine substituted + 0.00180606 Isoheptadecanoyllipoteichoic acid (n=24), linked, D-alanine substituted + 0.00180606 Anteisoheptadecanoyllipoteichoic acid (n=24), linked, D-alanine substituted + 0.00858713 Stearoylcardiolipin (B. subtilis) + 0.00858713 Isoheptadecanoylcardiolipin (B. subtilis) + 0.00858713 Anteisoheptadecanoylcardiolipin (B. subtilis) + Protein biosynthesis + DNA replication + RNA transcription → 45.354 H2O + 41.257 ADP + 41.2491 Phosphate + 0.184886 PPi + 0.00793966 Dimethylbenzimidazole + 0.00793966 Cobinamide + Biomass + 0.00793966 apo-ACP + 0.00722423 Peptidoglycan polymer (n-1 subunits) | cytosol | - | - | -
Peptidoglycan subunit synthesis | Undecaprenyl-diphospho-N-acetylmuramoyl--N-acetylglucosamine-L-ala-D-glu-meso-2-6-diaminopimeloyl-D-ala-D-ala + Peptidoglycan polymer (n-1 subunits) ⇌ Bactoprenyl diphosphate + Peptidoglycan polymer (n subunits) | cytosol | - | AACI_RS13875 and AACI_RS01845 and AACI_RS15630 and AACI_RS08290 and AACI_RS10490 | -
Teichoic acid (unsubstituted) export | Prenol-45n teichoic acid + Peptidoglycan polymer (n-1 subunits) → H+ + Undecaprenylphosphate + glycerol teichoic acid (n=45), linked, unsubstituted | cytosol | 3.6.3.40 | - | -
Teichoic acid (D-alanine substituted) export | Prenol-45n teichoic acid-alanine substituted + Peptidoglycan polymer (n-1 subunits) → H+ + Undecaprenylphosphate + glycerol teichoic acid (n=45), linked, D-ala substituted | cytosol | 3.6.3.40 | - | -
Teichoic acid (glucose substituted) export | Prenol-45n teichoic acid-glucose substituted + Peptidoglycan polymer (n-1 subunits) → H+ + Undecaprenylphosphate + glycerol teichoic acid (n=45), linked, glucose substituted | cytosol | 3.6.3.40 | - | -
anteisoheptadecanoyl-CDPdiacylglycerol:sn-glycerol-3-phosphate 3-phosphatidyltransferase | Glycerol-3-phosphate + CDP-1,2-dianteisoheptadecanoylglycerol ⇌ CMP + Dianteisoheptadecanoylphosphatidylglycerophosphate | cytosol | 2.7.8.5 | AACI_RS13620 and AACI_RS07285 | -
anteisoheptadecanoyl-Phosphatidylglycerophosphate phosphohydrolase | H2O + Dianteisoheptadecanoylphosphatidylglycerophosphate → Phosphate + H+ + Dianteisoheptadecanoylphosphatidylglycerol | cytosol | 3.1.3.27 | - | -
anteisoheptadecanoyl-cardiolipin synthase | 2 Dianteisoheptadecanoylphosphatidylglycerol ⇌ Glycerol + Anteisoheptadecanoylcardiolipin (B. subtilis) | cytosol | - | AACI_RS09295 and AACI_RS05035 | -
stearoyl-cardiolipin synthase | 2 Phosphatidylglycerol dioctadecanoyl ⇌ Glycerol + Stearoylcardiolipin (B. subtilis) | cytosol | - | AACI_RS09295 and AACI_RS05035 | -
isoheptadecanoyl-cardiolipin synthase | 2 Diisoheptadecanoylphosphatidylglycerol ⇌ Glycerol + Isoheptadecanoylcardiolipin (B. subtilis) | cytosol | - | AACI_RS09295 and AACI_RS05035 | -
myristoyl-cardiolipin synthase | 2 Phosphatidylglycerol ditetradecanoyl ⇌ Glycerol + Myristoylcardiolipin (B. subtilis) | cytosol | - | AACI_RS09295 and AACI_RS05035 | -
isohexadecanoyl-cardiolipin synthase | 2 Diisohexadecanoylphosphatidylglycerol ⇌ Glycerol + Isohexadecanoylcardiolipin (B. subtilis) | cytosol | - | AACI_RS09295 and AACI_RS05035 | -
isopentadecanoyl-cardiolipin synthase | 2 Diisopentadecanoylphosphatidylglycerol ⇌ Glycerol + Isopentadecanoylcardiolipin (B. subtilis) | cytosol | - | AACI_RS09295 and AACI_RS05035 | -
palmitoyl-cardiolipin synthase | 2 Phosphatidylglycerol dihexadecanoyl ⇌ Glycerol + Palmitoylcardiolipin (B. subtilis) | cytosol | - | AACI_RS09295 and AACI_RS05035 | -
isotetradecanoyl-cardiolipin synthase | 2 Diisotetradecanoylphosphatidylglycerol ⇌ Glycerol + Isotetradecanoylcardiolipin (B. subtilis) | cytosol | - | AACI_RS09295 and AACI_RS05035 | -
anteisopentadecanoyl-cardiolipin synthase | 2 Dianteisopentadecanoylphosphatidylglycerol ⇌ Glycerol + Anteisopentadecanoylcardiolipin (B. subtilis) | cytosol | - | AACI_RS09295 and AACI_RS05035 | -
anteisoheptadecanoyl-glycerol-3-phosphate O-acyltransferase | Glycerol-3-phosphate + fa12coa → CoA + 1-anteisoheptadecanoyl-sn-glycerol 3-phosphate | cytosol | 2.3.1.15 | AACI_RS14000 and AACI_RS06650 and AACI_RS08365 | -
12-methyl-tetra-decanoyl-ACP:[acyl-carrier-protein] transferase | CoA + 2 H+ + 12-methyl-tetra-decanoyl-ACP ⇌ fa4coa + ACP | cytosol | 2.3.1.0 | AACI_RS06655 | -
anteisopentadecanoyl-glycerol-3-phosphate O-acyltransferase | Glycerol-3-phosphate + fa4coa → CoA + 1-anteisopentadecanoyl-sn-glycerol 3-phosphate | cytosol | 2.3.1.15 | AACI_RS14000 and AACI_RS06650 and AACI_RS08365 | -
anteisopentadecanoyl-1-acylglycerol-3-phosphate O-acyltransferase | fa4coa + 1-anteisopentadecanoyl-sn-glycerol 3-phosphate → CoA + H+ + 1,2-dianteisopentadecanoyl-sn-glycerol 3-phosphate | cytosol | 2.3.1.51 | AACI_RS08385 | -
anteisopentadecanoyl-phosphatidate cytidylyltransferase | CTP + 1,2-dianteisopentadecanoyl-sn-glycerol 3-phosphate ⇌ PPi + H+ + CDP-1,2-dianteisopentadecanoylglycerol | cytosol | 2.7.7.41 | AACI_RS07060 | -
anteisopentadecanoyl-CDPdiacylglycerol-serine O-phosphatidyltransferase | L-Serine + CDP-1,2-dianteisopentadecanoylglycerol → CMP + 2 H+ + Dianteisopentadecanoylphosphatidylserine | cytosol | 2.7.8.8 | AACI_RS13575 | -
anteisopentadecanoyl-phosphatidylserine decarboxylase | 2 H+ + Dianteisopentadecanoylphosphatidylserine ⇌ CO2 + Dianteisopentadecanoylphosphatidylethanolamine | cytosol | 4.1.1.65 | AACI_RS06605 | -
anteisopentadecanoyl-CDPdiacylglycerol:sn-glycerol-3-phosphate 3-phosphatidyltransferase | Glycerol-3-phosphate + CDP-1,2-dianteisopentadecanoylglycerol ⇌ CMP + Dianteisopentadecanoylphosphatidylglycerophosphate | cytosol | 2.7.8.5 | AACI_RS13620 and AACI_RS07285 | -
anteisopentadecanoyl-Diacylglycerol kinase | ATP + 1,2-Dianteisopentadecanoyl-sn-glycerol ⇌ ADP + 1,2-dianteisopentadecanoyl-sn-glycerol 3-phosphate | cytosol | 2.7.1.107 | AACI_RS09790 | -
12-methyl-tridecanoyl-ACP:[acyl-carrier-protein] transferase | CoA + 2 H+ + 12-methyl-tridecanoyl-ACP ⇌ fa1coa + ACP | cytosol | 2.3.1.0 | AACI_RS06655 | -
isotetradecanoyl-1-acylglycerol-3-phosphate O-acyltransferase | fa1coa + 1-isotetradecanoyl-sn-glycerol 3-phosphate → CoA + H+ + 1,2-diisotetradecanoyl-sn-glycerol 3-phosphate | cytosol | 2.3.1.51 | AACI_RS08385 | -
isotetradecanoyl-phosphatidate cytidylyltransferase | CTP + 1,2-diisotetradecanoyl-sn-glycerol 3-phosphate ⇌ PPi + H+ + CDP-1,2-diisotetradecanoylglycerol | cytosol | 2.7.7.41 | AACI_RS07060 | -
isotetradecanoyl-CDPdiacylglycerol-serine O-phosphatidyltransferase | L-Serine + CDP-1,2-diisotetradecanoylglycerol → CMP + 2 H+ + Diisotetradecanoylphosphatidylserine | cytosol | 2.7.8.8 | AACI_RS13575 | -
isotetradecanoyl-phosphatidylserine decarboxylase | 2 H+ + Diisotetradecanoylphosphatidylserine ⇌ CO2 + Diisotetradecanoylphosphatidylethanolamine | cytosol | 4.1.1.65 | AACI_RS06605 | -
isotetradecanoyl-CDPdiacylglycerol:sn-glycerol-3-phosphate 3-phosphatidyltransferase | Glycerol-3-phosphate + CDP-1,2-diisotetradecanoylglycerol ⇌ CMP + Diisotetradecanoylphosphatidylglycerophosphate | cytosol | 2.7.8.5 | AACI_RS13620 and AACI_RS07285 | -
isotetradecanoyl-Diacylglycerol kinase | ATP + 1,2-Diisotetradecanoyl-sn-glycerol ⇌ ADP + 1,2-diisotetradecanoyl-sn-glycerol 3-phosphate | cytosol | 2.7.1.107 | AACI_RS09790 | -
isotetradecanoyl-glycerol-3-phosphate O-acyltransferase | Glycerol-3-phosphate + fa1coa → CoA + 1-isotetradecanoyl-sn-glycerol 3-phosphate | cytosol | 2.3.1.15 | AACI_RS14000 and AACI_RS06650 and AACI_RS08365 | -
15-methyl-hexa-decanoyl-ACP:[acyl-carrier-protein] transferase | CoA + 2 H+ + 15-methyl-hexa-decanoyl-ACP ⇌ fa11coa + ACP | cytosol | 2.3.1.0 | AACI_RS06655 | -
isoheptadecanoyl-glycerol-3-phosphate O-acyltransferase | Glycerol-3-phosphate + fa11coa → CoA + 1-isoheptadecanoyl-sn-glycerol 3-phosphate | cytosol | 2.3.1.15 | AACI_RS14000 and AACI_RS06650 and AACI_RS08365 | -
isoheptadecanoyl-1-acylglycerol-3-phosphate O-acyltransferase | fa11coa + 1-isoheptadecanoyl-sn-glycerol 3-phosphate → CoA + H+ + 1,2-diisoheptadecanoyl-sn-glycerol 3-phosphate | cytosol | 2.3.1.51 | AACI_RS08385 | -
isoheptadecanoyl-Diacylglycerol kinase | ATP + 1,2-Diisoheptadecanoyl-sn-glycerol ⇌ ADP + 1,2-diisoheptadecanoyl-sn-glycerol 3-phosphate | cytosol | 2.7.1.107 | AACI_RS09790 | -
isoheptadecanoyl-phosphatidate cytidylyltransferase | CTP + 1,2-diisoheptadecanoyl-sn-glycerol 3-phosphate ⇌ PPi + H+ + CDP-1,2-diisoheptadecanoylglycerol | cytosol | 2.7.7.41 | AACI_RS07060 | -
isoheptadecanoyl-CDPdiacylglycerol-serine O-phosphatidyltransferase | L-Serine + CDP-1,2-diisoheptadecanoylglycerol → CMP + 2 H+ + Diisoheptadecanoylphosphatidylserine | cytosol | 2.7.8.8 | AACI_RS13575 | -
isoheptadecanoyl-phosphatidylserine decarboxylase | 2 H+ + Diisoheptadecanoylphosphatidylserine ⇌ CO2 + Diisoheptadecanoylphosphatidylethanolamine | cytosol | 4.1.1.65 | AACI_RS06605 | -
isoheptadecanoyl-CDPdiacylglycerol:sn-glycerol-3-phosphate 3-phosphatidyltransferase | Glycerol-3-phosphate + CDP-1,2-diisoheptadecanoylglycerol ⇌ CMP + Diisoheptadecanoylphosphatidylglycerophosphate | cytosol | 2.7.8.5 | AACI_RS13620 and AACI_RS07285 | -
isoheptadecanoyl-Phosphatidylglycerophosphate phosphohydrolase | H2O + Diisoheptadecanoylphosphatidylglycerophosphate → Phosphate + H+ + Diisoheptadecanoylphosphatidylglycerol | cytosol | 3.1.3.27 | - | -
3-methylbutanoyl-CoA:[acyl-carrier-protein] transferase | Isovaleryl-CoA + ACP ⇌ CoA + H+ + isovaleryl-ACP | cytosol | 2.3.1.0 | AACI_RS06655 | -
3-methylbutanoyl-ACP:malonyl-[acyl-carrier-protein] C-acyltransferase (decarboxylating) | Malonyl-acyl-carrierprotein- + isovaleryl-ACP → CO2 + ACP + 5-methyl-3-oxo-hexanoyl-ACP | cytosol | 2.3.1.0 | AACI_RS11925 and AACI_RS00140 and AACI_RS06670 | -
5-methyl-3-oxo-hexanoyl-ACP:NADP+ oxidoreductase | NADPH + H+ + 5-methyl-3-oxo-hexanoyl-ACP ⇌ NADP + 5-methyl-3-hydroxy-hexanoyl-ACP | cytosol | 1.1.1.0 | AACI_RS06660 and AACI_RS00750 and AACI_RS00800 and AACI_RS10800 and AACI_RS06275 and AACI_RS00320 and AACI_RS01110 and AACI_RS00805 and AACI_RS10205 | -
5-methyl-3-hydroxy-hexanoyl-ACP hydro-lyase | 5-methyl-3-hydroxy-hexanoyl-ACP → H2O + 5-methyl-trans-hex-2-enoyl-ACP | cytosol | 4.2.1.0 | - | -
5-methyl-trans-hex-2-enoyl-ACP:NADP+ oxidoreductase (A-specific) | NADPH + H+ + 5-methyl-trans-hex-2-enoyl-ACP → NADP + 5-methyl-hexanoyl-ACP | cytosol | 1.3.1.0 | AACI_RS11920 and AACI_RS11860 | -
5-methyl-hexanoyl-ACP:malonyl-[acyl-carrier-protein] C-acyltransferase (decarboxylating) | Malonyl-acyl-carrierprotein- + 5-methyl-hexanoyl-ACP → CO2 + ACP + 7-methyl-3-oxo-octanoyl-ACP | cytosol | 2.3.1.0 | AACI_RS11925 and AACI_RS00140 and AACI_RS06670 | -
7-methyl-3-oxo-octanoyl-ACP:NADP+ oxidoreductase | NADPH + H+ + 7-methyl-3-oxo-octanoyl-ACP ⇌ NADP + 7-methyl-3-hydroxy-octanoyl-ACP | cytosol | 1.1.1.0 | AACI_RS06660 and AACI_RS00750 and AACI_RS00800 and AACI_RS10800 and AACI_RS06275 and AACI_RS00320 and AACI_RS01110 and AACI_RS00805 and AACI_RS10205 | -
7-methyl-3-hydroxy-octanoyl-ACP hydro-lyase | 7-methyl-3-hydroxy-octanoyl-ACP → H2O + 7-methyl-trans-oct-2-enoyl-ACP | cytosol | 4.2.1.0 | - | -
7-methyl-trans-oct-2-enoyl-ACP:NAD+ oxidoreductase (A-specific) | NADH + H+ + 7-methyl-trans-oct-2-enoyl-ACP → NAD + 7-methyl-octanoyl-ACP | cytosol | 1.3.1.0 | AACI_RS04890 | -
7-methyl-octanoyl-ACP:malonyl-[acyl-carrier-protein] C-acyltransferase (decarboxylating) | Malonyl-acyl-carrierprotein- + 7-methyl-octanoyl-ACP → CO2 + ACP + 9-methyl-3-oxo-decanoyl-ACP | cytosol | 2.3.1.0 | AACI_RS11925 and AACI_RS00140 and AACI_RS06670 | -
9-methyl-3-oxo-decanoyl-ACP:NADP+ oxidoreductase | NADPH + H+ + 9-methyl-3-oxo-decanoyl-ACP ⇌ NADP + 9-methyl-3-hydroxy-decanoyl-ACP | cytosol | 1.1.1.0 | AACI_RS06660 and AACI_RS00750 and AACI_RS00800 and AACI_RS10800 and AACI_RS06275 and AACI_RS00320 and AACI_RS01110 and AACI_RS00805 and AACI_RS10205 | -
9-methyl-3-hydroxy-decanoyl-ACP hydro-lyase | 9-methyl-3-hydroxy-decanoyl-ACP → H2O + 9-methyl-trans-dec-2-enoyl-ACP | cytosol | 4.2.1.0 | - | -
9-methyl-trans-dec-2-enoyl-ACP:NAD+ oxidoreductase (A-specific) | NADH + H+ + 9-methyl-trans-dec-2-enoyl-ACP → NAD + 9-methyl-decanoyl-ACP | cytosol | 1.3.1.0 | AACI_RS04890 | -
9-methyl-decanoyl-ACP:malonyl-[acyl-carrier-protein] C-acyltransferase (decarboxylating) | Malonyl-acyl-carrierprotein- + 9-methyl-decanoyl-ACP → CO2 + ACP + 11-methyl-3-oxo-dodecanoyl-ACP | cytosol | 2.3.1.0 | AACI_RS11925 and AACI_RS00140 and AACI_RS06670 | -
11-methyl-3-oxo-dodecanoyl-ACP:NADP+ oxidoreductase | NADPH + H+ + 11-methyl-3-oxo-dodecanoyl-ACP ⇌ NADP + 11-methyl-3-hydroxy-dodecanoyl-ACP | cytosol | 1.1.1.0 | AACI_RS06660 and AACI_RS00750 and AACI_RS00800 and AACI_RS10800 and AACI_RS06275 and AACI_RS00320 and AACI_RS01110 and AACI_RS00805 and AACI_RS10205 | -
11-methyl-3-hydroxy-dodecanoyl-ACP hydro-lyase | 11-methyl-3-hydroxy-dodecanoyl-ACP → H2O + 11-methyl-trans-dodec-2-enoyl-ACP | cytosol | 4.2.1.0 | - | -
11-methyl-trans-dodec-2-enoyl-ACP:NAD+ oxidoreductase (A-specific) | NADH + H+ + 11-methyl-trans-dodec-2-enoyl-ACP → NAD + 11-methyl-dodecanoyl-ACP | cytosol | 1.3.1.0 | AACI_RS04890 | -
11-methyl-dodecanoyl-ACP:malonyl-[acyl-carrier-protein] C-acyltransferase (decarboxylating) | Malonyl-acyl-carrierprotein- + 11-methyl-dodecanoyl-ACP → CO2 + ACP + 13-methyl-3-oxo-tetra-decanoyl-ACP | cytosol | 2.3.1.0 | AACI_RS11925 and AACI_RS00140 and AACI_RS06670 | -
13-methyl-3-oxo-tetra-decanoyl-ACP:NADP+ oxidoreductase | NADPH + H+ + 13-methyl-3-oxo-tetra-decanoyl-ACP ⇌ NADP + 13-methyl-3-hydroxy-tetra-decanoyl-ACP | cytosol | 1.1.1.0 | AACI_RS06660 and AACI_RS00750 and AACI_RS00800 and AACI_RS10800 and AACI_RS06275 and AACI_RS00320 and AACI_RS01110 and AACI_RS00805 and AACI_RS10205 | -
13-methyl-3-hydroxy-tetra-decanoyl-ACP hydro-lyase | 13-methyl-3-hydroxy-tetra-decanoyl-ACP → H2O + 13-methyl-trans-tetra-dec-2-enoyl-ACP | cytosol | 4.2.1.0 | - | -
13-methyl-trans-tetra-dec-2-enoyl-ACP:NAD+ oxidoreductase (A-specific) | NADH + H+ + 13-methyl-trans-tetra-dec-2-enoyl-ACP → NAD + 13-methyl-tetra-decanoyl-ACP | cytosol | 1.3.1.0 | AACI_RS04890 | -
13-methyl-tetra-decanoyl-ACP:malonyl-[acyl-carrier-protein] C-acyltransferase (decarboxylating) | Malonyl-acyl-carrierprotein- + 13-methyl-tetra-decanoyl-ACP → CO2 + ACP + 15-methyl-3-oxo-hexa-decanoyl-ACP | cytosol | 2.3.1.0 | AACI_RS11925 and AACI_RS00140 and AACI_RS06670 | -
15-methyl-3-oxo-hexa-decanoyl-ACP:NADP+ oxidoreductase | NADPH + H+ + 15-methyl-3-oxo-hexa-decanoyl-ACP ⇌ NADP + 15-methyl-3-hydroxy-hexa-decanoyl-ACP | cytosol | 1.1.1.0 | AACI_RS06660 and AACI_RS00750 and AACI_RS00800 and AACI_RS10800 and AACI_RS06275 and AACI_RS00320 and AACI_RS01110 and AACI_RS00805 and AACI_RS10205 | -
15-methyl-3-hydroxy-hexa-decanoyl-ACP hydro-lyase | 15-methyl-3-hydroxy-hexa-decanoyl-ACP → H2O + 15-methyl-trans-hexa-dec-2-enoyl-ACP | cytosol | 4.2.1.0 | - | -
15-methyl-trans-hexa-dec-2-enoyl-ACP:NADP+ oxidoreductase (A-specific) | NADPH + H+ + 15-methyl-trans-hexa-dec-2-enoyl-ACP → NADP + 15-methyl-hexa-decanoyl-ACP | cytosol | 1.3.1.0 | AACI_RS11920 and AACI_RS11860 | -
15-methyl-trans-hexa-dec-2-enoyl-ACP:NAD+ oxidoreductase (A-specific) | NADH + H+ + 15-methyl-trans-hexa-dec-2-enoyl-ACP → NAD + 15-methyl-hexa-decanoyl-ACP | cytosol | 1.3.1.0 | AACI_RS04890 | -
13-methyl-trans-tetra-dec-2-enoyl-ACP:NADP+ oxidoreductase (A-specific) | NADPH + H+ + 13-methyl-trans-tetra-dec-2-enoyl-ACP → NADP + 13-methyl-tetra-decanoyl-ACP | cytosol | 1.3.1.0 | AACI_RS11920 and AACI_RS11860 | -
11-methyl-trans-dodec-2-enoyl-ACP:NADP+ oxidoreductase (A-specific) | NADPH + H+ + 11-methyl-trans-dodec-2-enoyl-ACP → NADP + 11-methyl-dodecanoyl-ACP | cytosol | 1.3.1.0 | AACI_RS11920 and AACI_RS11860 | -
9-methyl-trans-dec-2-enoyl-ACP:NADP+ oxidoreductase (A-specific) | NADPH + H+ + 9-methyl-trans-dec-2-enoyl-ACP → NADP + 9-methyl-decanoyl-ACP | cytosol | 1.3.1.0 | AACI_RS11920 and AACI_RS11860 | -
7-methyl-trans-oct-2-enoyl-ACP:NADP+ oxidoreductase (A-specific) | NADPH + H+ + 7-methyl-trans-oct-2-enoyl-ACP → NADP + 7-methyl-octanoyl-ACP | cytosol | 1.3.1.0 | AACI_RS11920 and AACI_RS11860 | -
5-methyl-trans-hex-2-enoyl-ACP:NAD+ oxidoreductase (A-specific) | NADH + H+ + 5-methyl-trans-hex-2-enoyl-ACP → NAD + 5-methyl-hexanoyl-ACP | cytosol | 1.3.1.0 | AACI_RS04890 | -
4-methyl-3-oxo-pentanoyl-ACP:NADP+ oxidoreductase | NADPH + H+ + 4-methyl-3-oxo-pentanoyl-ACP ⇌ NADP + 4-methyl-3-hydroxy-pentanoyl-ACP | cytosol | 1.1.1.0 | AACI_RS06660 and AACI_RS00750 and AACI_RS00800 and AACI_RS10800 and AACI_RS06275 and AACI_RS00320 and AACI_RS01110 and AACI_RS00805 and AACI_RS10205 | -
4-methyl-3-oxo-hexanoyl-ACP:NADP+ oxidoreductase | NADPH + H+ + 4-methyl-3-oxo-hexanoyl-ACP ⇌ NADP + 4-methyl-3-hydroxy-hexanoyl-ACP | cytosol | 1.1.1.0 | AACI_RS06660 and AACI_RS00750 and AACI_RS00800 and AACI_RS10800 and AACI_RS06275 and AACI_RS00320 and AACI_RS01110 and AACI_RS00805 and AACI_RS10205 | -
4-methyl-3-hydroxy-hexanoyl-ACP hydro-lyase | 4-methyl-3-hydroxy-hexanoyl-ACP → H2O + 4-methyl-trans-hex-2-enoyl-ACP | cytosol | 4.2.1.0 | - | -
4-methyl-trans-hex-2-enoyl-ACP:NADP+ oxidoreductase (A-specific) | NADPH + H+ + 4-methyl-trans-hex-2-enoyl-ACP → NADP + 4-methyl-hexanoyl-ACP | cytosol | 1.3.1.0 | AACI_RS11920 and AACI_RS11860 | -
4-methyl-hexanoyl-ACP:malonyl-[acyl-carrier-protein] C-acyltransferase (decarboxylating) | Malonyl-acyl-carrierprotein- + 4-methyl-hexanoyl-ACP → CO2 + ACP + 6-methyl-3-oxo-octanoyl-ACP | cytosol | 2.3.1.0 | AACI_RS11925 and AACI_RS00140 and AACI_RS06670 | -
6-methyl-3-oxo-octanoyl-ACP:NADP+ oxidoreductase | NADPH + H+ + 6-methyl-3-oxo-octanoyl-ACP ⇌ NADP + 6-methyl-3-hydroxy-octanoyl-ACP | cytosol | 1.1.1.0 | AACI_RS06660 and AACI_RS00750 and AACI_RS00800 and AACI_RS10800 and AACI_RS06275 and AACI_RS00320 and AACI_RS01110 and AACI_RS00805 and AACI_RS10205 | -
6-methyl-3-hydroxy-octanoyl-ACP hydro-lyase | 6-methyl-3-hydroxy-octanoyl-ACP → H2O + 6-methyl-trans-oct-2-enoyl-ACP | cytosol | 4.2.1.0 | - | -
6-methyl-trans-oct-2-enoyl-ACP:NAD+ oxidoreductase (A-specific) | NADH + H+ + 6-methyl-trans-oct-2-enoyl-ACP → NAD + 6-methyl-octanoyl-ACP | cytosol | 1.3.1.0 | AACI_RS04890 | -
6-methyl-octanoyl-ACP:malonyl-[acyl-carrier-protein] C-acyltransferase (decarboxylating) | Malonyl-acyl-carrierprotein- + 6-methyl-octanoyl-ACP → CO2 + ACP + 8-methyl-3-oxo-decanoyl-ACP | cytosol | 2.3.1.0 | AACI_RS11925 and AACI_RS00140 and AACI_RS06670 | -
8-methyl-3-oxo-decanoyl-ACP:NADP+ oxidoreductase | NADPH + H+ + 8-methyl-3-oxo-decanoyl-ACP ⇌ NADP + 8-methyl-3-hydroxy-decanoyl-ACP | cytosol | 1.1.1.0 | AACI_RS06660 and AACI_RS00750 and AACI_RS00800 and AACI_RS10800 and AACI_RS06275 and AACI_RS00320 and AACI_RS01110 and AACI_RS00805 and AACI_RS10205 | -
8-methyl-3-hydroxy-decanoyl-ACP hydro-lyase | 8-methyl-3-hydroxy-decanoyl-ACP → H2O + 8-methyl-trans-dec-2-enoyl-ACP | cytosol | 4.2.1.0 | - | -
8-methyl-trans-dec-2-enoyl-ACP:NAD+ oxidoreductase (A-specific) | NADH + H+ + 8-methyl-trans-dec-2-enoyl-ACP → NAD + 8-methyl-decanoyl-ACP | cytosol | 1.3.1.0 | AACI_RS04890 | -
8-methyl-decanoyl-ACP:malonyl-[acyl-carrier-protein] C-acyltransferase (decarboxylating) | Malonyl-acyl-carrierprotein- + 8-methyl-decanoyl-ACP → CO2 + ACP + 10-methyl-3-oxo-dodecanoyl-ACP | cytosol | 2.3.1.0 | AACI_RS11925 and AACI_RS00140 and AACI_RS06670 | -
10-methyl-3-oxo-dodecanoyl-ACP:NADP+ oxidoreductase | NADPH + H+ + 10-methyl-3-oxo-dodecanoyl-ACP ⇌ NADP + 10-methyl-3-hydroxy-dodecanoyl-ACP | cytosol | 1.1.1.0 | AACI_RS06660 and AACI_RS00750 and AACI_RS00800 and AACI_RS10800 and AACI_RS06275 and AACI_RS00320 and AACI_RS01110 and AACI_RS00805 and AACI_RS10205 | -
10-methyl-3-hydroxy-dodecanoyl-ACP hydro-lyase | 10-methyl-3-hydroxy-dodecanoyl-ACP → H2O + 10-methyl-trans-dodec-2-enoyl-ACP | cytosol | 4.2.1.0 | - | -
10-methyl-trans-dodec-2-enoyl-ACP:NADP+ oxidoreductase (A-specific) | NADPH + H+ + 10-methyl-trans-dodec-2-enoyl-ACP → NADP + 10-methyl-dodecanoyl-ACP | cytosol | 1.3.1.0 | AACI_RS11920 and AACI_RS11860 | -
10-methyl-dodecanoyl-ACP:malonyl-[acyl-carrier-protein] C-acyltransferase (decarboxylating) | Malonyl-acyl-carrierprotein- + 10-methyl-dodecanoyl-ACP → CO2 + ACP + 12-methyl-3-oxo-tetra-decanoyl-ACP | cytosol | 2.3.1.0 | AACI_RS11925 and AACI_RS00140 and AACI_RS06670 | -
12-methyl-3-oxo-tetra-decanoyl-ACP:NADP+ oxidoreductase | NADPH + H+ + 12-methyl-3-oxo-tetra-decanoyl-ACP ⇌ NADP + 12-methyl-3-hydroxy-tetra-decanoyl-ACP | cytosol | 1.1.1.0 | AACI_RS06660 and AACI_RS00750 and AACI_RS00800 and AACI_RS10800 and AACI_RS06275 and AACI_RS00320 and AACI_RS01110 and AACI_RS00805 and AACI_RS10205 | -
12-methyl-3-hydroxy-tetra-decanoyl-ACP hydro-lyase | 12-methyl-3-hydroxy-tetra-decanoyl-ACP → H2O + 12-methyl-trans-tetra-dec-2-enoyl-ACP | cytosol | 4.2.1.0 | - | -
12-methyl-trans-tetra-dec-2-enoyl-ACP:NAD+ oxidoreductase (A-specific) | NADH + H+ + 12-methyl-trans-tetra-dec-2-enoyl-ACP → NAD + 12-methyl-tetra-decanoyl-ACP | cytosol | 1.3.1.0 | AACI_RS04890 | -
12-methyl-tetra-decanoyl-ACP:malonyl-[acyl-carrier-protein] C-acyltransferase (decarboxylating) | Malonyl-acyl-carrierprotein- + 12-methyl-tetra-decanoyl-ACP → CO2 + ACP + 14-methyl-3-oxo-hexa-decanoyl-ACP | cytosol | 2.3.1.0 | AACI_RS11925 and AACI_RS00140 and AACI_RS06670 | -
14-methyl-3-oxo-hexa-decanoyl-ACP:NADP+ oxidoreductase | NADPH + H+ + 14-methyl-3-oxo-hexa-decanoyl-ACP ⇌ NADP + 14-methyl-3-hydroxy-hexa-decanoyl-ACP | cytosol | 1.1.1.0 | AACI_RS06660 and AACI_RS00750 and AACI_RS00800 and AACI_RS10800 and AACI_RS06275 and AACI_RS00320 and AACI_RS01110 and AACI_RS00805 and AACI_RS10205 | -
14-methyl-3-hydroxy-hexa-decanoyl-ACP hydro-lyase | 14-methyl-3-hydroxy-hexa-decanoyl-ACP → H2O + 14-methyl-trans-hexa-dec-2-enoyl-ACP | cytosol | 4.2.1.0 | - | -